AGORA2 Enterococcus faecium E1007: Ubiquinone and other terpenoid-quinone biosynthesis
Organism: Enterococcus faecium E1007
19 reactions and 3 genes.

- chorismate ⇌ Isochorismate in the cytosol. isochorismate synthase (EC 5.4.99.6), no gene assigned.
- 2-Oxoglutarate + proton + Isochorismate ⇌ 2-Succinyl-6-hydroxy-2,4-cyclohexadiene-1-carboxylate + Carbon dioxide + Pyruvate in the cytosol. 2 succinyl 6 hydroxy 2 4 cyclohexadiene 1 carboxylate synthase (EC 4.2.99.20, 2.2.1.9), no gene assigned.
- 2-Succinyl-6-hydroxy-2,4-cyclohexadiene-1-carboxylate → Water + o-Succinylbenzoate in the cytosol. O-succinylbenzoate-CoA synthase (EC 4.2.1.-), encoded by 1138888.3.1977.peg.
- ATP + Coenzyme A + o-Succinylbenzoate → AMP + Diphosphate + O-Succinylbenzoyl-CoA in the cytosol. o-succinylbenzoate-CoA ligase (EC 6.2.1.26), no gene assigned.
- proton + O-Succinylbenzoyl-CoA → 1,4-Dihydroxy-2-naphthoyl-CoA + Water in the cytosol. 1,4-dihydroxy-2-naphthoyl-CoA synthase, no gene assigned.
- 1,4-Dihydroxy-2-naphthoyl-CoA + Water → Coenzyme A + 1,4-Dihydroxy-2-naphthoate + proton in the cytosol. 1,4-dihydroxy-2-naphthoyl-CoA hydrolase, no gene assigned.
- 1,4-Dihydroxy-2-naphthoate + all-trans-Octaprenyl diphosphate → 2-Demethylmenaquinone 8 + Carbon dioxide + proton + Diphosphate in the cytosol. 1,4-dihydroxy-2-naphthoate octaprenyltransferase, encoded by 1138888.3.2303.peg.
- 2-Demethylmenaquinone 8 + S-Adenosyl-L-methionine ⇌ S-Adenosyl-L-homocysteine + proton + Menaquinone 8 in the cytosol. S-adenosylmethione:2-demthylmenaquinone methyltransferase (menaquinone 8), no gene assigned.
- S-Adenosyl-L-homocysteine + Menaquinol 7 + Nicotinamide adenine dinucleotide phosphate → 2-Demethylmenaquinone 7 + S-Adenosyl-L-methionine + Nicotinamide adenine dinucleotide phosphate - reduced in the cytosol. S-adenosylmethione,2-demthylmenaquinone methyltransferase (menaquinone 7), no gene assigned.
- 2-Demethylmenaquinone 7 + Carbon dioxide + Nicotinamide adenine dinucleotide - reduced + Diphosphate → 1,4-Dihydroxy-2-naphthoate + all-trans-Heptaprenyl diphosphate + Nicotinamide adenine dinucleotide in the cytosol. 1,4-dihydroxy-2-naphthoate polyprenyltransferase (EC 2.5.1.74), no gene assigned.
- 1,4-Dihydroxy-2-naphthoate + proton + all-trans-Octaprenyl diphosphate → 2-Demethylmenaquinol 8 + Carbon dioxide + Diphosphate in the cytosol. 1,4-dihydroxy-2-naphthoate octaprenyltransferase (EC 2.5.1.74), no gene assigned.
- 2-Demethylmenaquinol 8 + S-Adenosyl-L-methionine → S-Adenosyl-L-homocysteine + proton + Menaquinol 8 in the cytosol. S-adenosylmethione:2-demthylmenaquinole methyltransferase (menaquinone 8) (EC 2.1.1.163), no gene assigned.
- 2-Octaprenyl-3-methyl-5-hydroxy-6-methoxy-1,4-benzoquinol + S-Adenosyl-L-methionine → S-Adenosyl-L-homocysteine + proton + Ubiquinol-8 in the cytosol. 3-Dimethylubiquinonol 3-methyltransferase (EC 2.1.1.64), no gene assigned.
- 2-Octaprenyl-6-methoxy-1,4-benzoquinol + S-Adenosyl-L-methionine → 2-Octaprenyl-3-methyl-6-methoxy- 1,4-benzoquinol + S-Adenosyl-L-homocysteine + proton in the cytosol. 2-Octaprenyl-6-methoxy-benzoquinol methylase (EC 2.1.1.201), no gene assigned.
- 2-Octaprenyl-3-methyl-6-methoxy- 1,4-benzoquinol + 2 ATP + 3 Water + Nicotinamide adenine dinucleotide → 2-Octaprenyl-3-methyl-5-hydroxy-6-methoxy-1,4-benzoquinol + 2 ADP + 3 proton + Nicotinamide adenine dinucleotide - reduced + 2 hydrogenphosphate in the cytosol. 2-Octaprenyl-3-methyl-6-methoxy-1,4-benzoquinol hydroxylase (anaerobic) (EC 1.14.13.-), no gene assigned.
- O-Succinylbenzoyl-CoA → Coenzyme A + 1,4-Dihydroxy-2-naphthoate in the cytosol. naphthoate synthase (EC 4.1.3.36), no gene assigned.
- 2-Octaprenyl-6-methoxyphenol + 2 ATP + 3 Water + Nicotinamide adenine dinucleotide → 2-Octaprenyl-6-methoxy-1,4-benzoquinol + 2 ADP + 3 proton + Nicotinamide adenine dinucleotide - reduced + 2 hydrogenphosphate in the cytosol. 2-octaprenyl-6-methoxyphenol hydroxylase (anaerobic) (EC 1.14.13.-), no gene assigned.
- 3-Octaprenyl-4-hydroxybenzoate + proton → 2-Octaprenylphenol + Carbon dioxide in the cytosol. Octaprenyl-hydroxybenzoate decarboxylase (EC 4.1.1.-), encoded by 1138888.3.1879_6.peg.
- 2-Octaprenylphenol + 2 ATP + 3 Water + Nicotinamide adenine dinucleotide → 2-Octaprenyl-6-hydroxyphenol + 2 ADP + 3 proton + Nicotinamide adenine dinucleotide - reduced + 2 hydrogenphosphate in the cytosol. 2-Octaprenylphenol hydroxylase (anaerobic), no gene assigned.